2702.505 (emmamglass/bacterialvaginosis_interactions): Arginine and proline metabolism
Organism: Gardnerella vaginalis
15 reactions and 12 genes.
The model file names no subsystems; reactions are grouped by the subsystem or pathway that their identifiers have in BiGG, VMH, KEGG or MetaCyc, so a group may be only a fragment of its pathway.
The model names genes by KEGG entries, such as gvg:HMPREF0421_20325. These are probably homologs, not this organism's own genes.

- 2-Oxoglutarate + (2S,4R)-2-amino-4-hydroxypentanedioate <-> L-Glutamate + (2R)-2-hydroxy-4-oxopentanedioate in the cytosol. L-erythro-4-Hydroxyglutamate:2-oxoglutarate aminotransferase (EC 2.6.1.1, 2.6.1.23), encoded by gvg:HMPREF0421_20325.
- ATP + L-Glutamate <-> L-Glutamyl 5-phosphate + ADP in the cytosol. ATP-L-glutamate 5-phosphotransferase (EC 2.7.2.11), encoded by gvg:HMPREF0421_20324.
- NADPH + H+ + L-Glutamyl 5-phosphate -> L-Glutamate5-semialdehyde + NADP + Phosphate in the cytosol. Glutamate-5-Semialdehyde Dehydrogenase, Glyoxysome (EC 1.2.1.41), encoded by gvg:HMPREF0421_20864.
- 2-Oxoglutarate + Ornithine <-> L-Glutamate + L-Glutamate5-semialdehyde in the cytosol. L-Ornithine:2-oxo-acid aminotransferase (EC 2.6.1.13), no gene assigned.
- Acetyl-CoA + L-Glutamate -> N-Acetyl-L-glutamate + CoA + H+ in the cytosol. Amino-Acid N-Acetyltransferase (EC 2.3.1.1), encoded by cig:E7741_00380.
- Ornithine -> L-Proline + NH3 in the cytosol. L-Ornithine Ammonia-Lyase (Cyclizing; L-Proline-Forming) (EC 4.3.1.12), encoded by car:cauri_1343.
- NADP + L-Proline <-> 1-Pyrroline-5-carboxylate + NADPH + 2 H+ in the cytosol. 1-pyrroline-5-carboxylate reductase (EC 1.5.1.2), encoded by gvh:HMPREF9231_0861.
- NAD + L-Proline <-> NADH + 2 H+ + 1-Pyrroline-5-carboxylate in the cytosol. 1-pyrroline-5-carboxylate reductase (EC 1.5.1.2), encoded by gvh:HMPREF9231_0861.
- L-Proline -> D-Proline in the cytosol. Proline Racemase (EC 5.1.1.4), encoded by hdi:HDIA_0807.
- gamma-L-Glutamylputrescine + H2O + O2 -> gamma-glutamyl-gamma-butyraldehyde + H2O2 + NH3 in the cytosol. rxn05124 (EC 1.4.3.-, 1.4.3.M3), encoded by bac:BamMC406_5161.
- 4-Guanidinobutanamide + H2O -> 4-Guanidinobutanoate + NH3 in the cytosol. 4-Guanidinobutanamide amidohydrolase (EC 3.5.1.4), encoded by vei:Veis_0353 or lagg:B0E33_10030.
- trans-4-Hydroxy-L-proline + NAD <-> 3-Hydroxy-L-1-pyrroline-5-carboxylate + NADH + 2 H+ in the cytosol. HPROa (EC 1.5.1.2), encoded by gvh:HMPREF9231_0861.
- NADP + trans-4-Hydroxy-L-proline <-> NADPH + 2 H+ + 3-Hydroxy-L-1-pyrroline-5-carboxylate in the cytosol. L-hydroxyproline dehydrogenase (NADP) (EC 1.5.1.2), encoded by gvh:HMPREF9231_0861.
- Ornithine + H+ -> CO2 + Putrescine in the cytosol. Ornithine Decarboxylase (EC 4.1.1.17), encoded by nsh:GXM_10276.
- Putrescine + Acetyl-CoA -> N-Acetylputrescine + CoA + H+ in the cytosol. Acetyl-Coa:Putrescine N-Acetyltransferase (EC 2.3.1.57), encoded by frf:LO80_03075.

Genes: gvg:HMPREF0421_20325, car:cauri_1343, frf:LO80_03075, bac:BamMC406_5161, gvg:HMPREF0421_20324, vei:Veis_0353, lagg:B0E33_10030, gvg:HMPREF0421_20864, cig:E7741_00380, gvh:HMPREF9231_0861, nsh:GXM_10276, hdi:HDIA_0807